# Valine, leucine and isoleucine biosynthesis - Pseudomonas aeruginosa B136-33
KEGG pathway psg00290
Organism: Pseudomonas aeruginosa B136-33 (Prokaryotes > Bacteria > other Gammaproteobacteria > Pseudomonas)
Genes are placed on KEGG's reference pathway by orthology. The organism may not use every step.
Class: Metabolism > Amino acid metabolism

## Valine/isoleucine biosynthesis, pyruvate => valine / 2-oxobutanoate => isoleucine (module M00019, complete in this genome)
Step 1: Pyruvate => (S)-2-Acetolactate. (S)-2-Acetolactate + CO2 <=> 2 Pyruvate (R00226, EC 2.2.1.6). Catalysed by acetolactate synthase I/II/III large subunit: G655_03780, G655_14925, G655_18130, G655_24760; acetolactate synthase I/III small subunit: ilvH (G655_24755).
Step 2: (S)-2-Acetolactate <=> 3-Hydroxy-3-methyl-2-oxobutanoic acid (R05071, EC 1.1.1.86). Catalysed by ketol-acid reductoisomerase: G655_24750.
Step 3: 3-Hydroxy-3-methyl-2-oxobutanoic acid <=> (R)-2,3-Dihydroxy-3-methylbutanoate. (R)-2,3-Dihydroxy-3-methylbutanoate + NADP+ <=> 3-Hydroxy-3-methyl-2-oxobutanoic acid + NADPH + H+ (R04440, EC 1.1.1.86). Catalysed by ketol-acid reductoisomerase: G655_24750.
Alternative to steps 2-3: (S)-2-Acetolactate => (R)-2,3-Dihydroxy-3-methylbutanoate. (R)-2,3-Dihydroxy-3-methylbutanoate + NADP+ <=> (S)-2-Acetolactate + NADPH + H+ (R04439, EC 1.1.1.86). Catalysed by ketol-acid reductoisomerase: G655_24750.
Step 4: (R)-2,3-Dihydroxy-3-methylbutanoate => 3-Methyl-2-oxobutanoic acid. (R)-2,3-Dihydroxy-3-methylbutanoate <=> 3-Methyl-2-oxobutanoic acid + H2O (R04441, EC 4.2.1.9). Catalysed by dihydroxy-acid dehydratase: G655_01790.
Step 5: 3-Methyl-2-oxobutanoic acid => L-Valine. L-Valine + 2-Oxoglutarate <=> 3-Methyl-2-oxobutanoic acid + L-Glutamate (R01214, EC 2.6.1.42). Catalysed by branched-chain amino acid aminotransferase: G655_26415.
Step 6: New starting compound: 2-Oxobutanoate => (S)-2-Aceto-2-hydroxybutanoate. Pyruvate + 2-Oxobutanoate <=> (S)-2-Aceto-2-hydroxybutanoate + CO2 (R08648, EC 2.2.1.6). Catalysed by acetolactate synthase I/II/III large subunit: G655_03780, G655_14925, G655_18130, G655_24760; acetolactate synthase I/III small subunit: ilvH.
Step 7: (S)-2-Aceto-2-hydroxybutanoate <=> (R)-3-Hydroxy-3-methyl-2-oxopentanoate (R05069, EC 1.1.1.86). Catalysed by ketol-acid reductoisomerase: G655_24750.
Step 8: (R)-3-Hydroxy-3-methyl-2-oxopentanoate <=> (R)-2,3-Dihydroxy-3-methylpentanoate. (R)-2,3-Dihydroxy-3-methylpentanoate + NADP+ <=> (R)-3-Hydroxy-3-methyl-2-oxopentanoate + NADPH + H+ (R05068, EC 1.1.1.86). Catalysed by ketol-acid reductoisomerase: G655_24750.
Step 9: (R)-2,3-Dihydroxy-3-methylpentanoate => (S)-3-Methyl-2-oxopentanoic acid. (R)-2,3-Dihydroxy-3-methylpentanoate <=> (S)-3-Methyl-2-oxopentanoic acid + H2O (R05070, EC 4.2.1.9). Catalysed by dihydroxy-acid dehydratase: G655_01790.
Step 10: (S)-3-Methyl-2-oxopentanoic acid => L-Isoleucine. L-Isoleucine + 2-Oxoglutarate <=> (S)-3-Methyl-2-oxopentanoic acid + L-Glutamate (R02199, EC 2.6.1.42). Catalysed by branched-chain amino acid aminotransferase: G655_26415.

## Leucine biosynthesis, 2-oxoisovalerate => 2-oxoisocaproate (module M00432, complete in this genome)
Step 1: 3-Methyl-2-oxobutanoic acid + Acetyl-CoA => alpha-Isopropylmalate. alpha-Isopropylmalate + CoA <=> Acetyl-CoA + 3-Methyl-2-oxobutanoic acid + H2O (R01213, EC 2.3.3.13). Catalysed by 2-isopropylmalate synthase: G655_05745.
Step 2: alpha-Isopropylmalate <=> (2R,3S)-3-Isopropylmalate. alpha-Isopropylmalate <=> 2-Isopropylmaleate + H2O (R03968, EC 4.2.1.33). Catalysed by 3-isopropylmalate/(R)-2-methylmalate dehydratase large subunit: G655_09190; 3-isopropylmalate/(R)-2-methylmalate dehydratase small subunit: leuD (G655_09195). Then: (2R,3S)-3-Isopropylmalate <=> 2-Isopropylmaleate + H2O (R04001, EC 4.2.1.33). Catalysed by 3-isopropylmalate/(R)-2-methylmalate dehydratase large subunit: G655_09190; 3-isopropylmalate/(R)-2-methylmalate dehydratase small subunit: leuD.
Step 3: (2R,3S)-3-Isopropylmalate => 4-Methyl-2-oxopentanoate. (2R,3S)-3-Isopropylmalate + NAD+ <=> (2S)-2-Isopropyl-3-oxosuccinate + NADH + H+ (R04426, EC 1.1.1.85). Catalysed by 3-isopropylmalate dehydrogenase: G655_09205. Then: 4-Methyl-2-oxopentanoate + CO2 <=> (2S)-2-Isopropyl-3-oxosuccinate (R01652). Non-enzymatic.

## Isoleucine biosynthesis, pyruvate => 2-oxobutanoate (module M00535, partly present)
Step 1: Pyruvate => (R)-2-Methylmalate. Reaction R07399. No gene is listed for this step.
Step 2: (R)-2-Methylmalate => 2-Methylmaleate. (R)-2-Methylmalate <=> 2-Methylmaleate + H2O (R03896, EC 4.2.1.35). Catalysed by 3-isopropylmalate/(R)-2-methylmalate dehydratase large subunit: G655_09190; 3-isopropylmalate/(R)-2-methylmalate dehydratase small subunit: leuD.
Step 3: 2-Methylmaleate => D-erythro-3-Methylmalate. 2-Methylmaleate + H2O <=> D-erythro-3-Methylmalate (R03898, EC 4.2.1.35). Catalysed by 3-isopropylmalate/(R)-2-methylmalate dehydratase large subunit: G655_09190; 3-isopropylmalate/(R)-2-methylmalate dehydratase small subunit: leuD.
Step 4: D-erythro-3-Methylmalate => 2-Oxobutanoate. 2-Oxobutanoate + CO2 + NADH + H+ <=> D-erythro-3-Methylmalate + NAD+ (R00994, EC 1.1.1.85). Catalysed by 3-isopropylmalate dehydrogenase: G655_09205.

## Further reactions
L-Threonine => 2-Oxobutanoate. L-Threonine <=> 2-Oxobutanoate + Ammonia (R00996, EC 4.3.1.19). Catalysed by threonine dehydratase: G655_01675, G655_18535, G655_21100.
3-Methyl-2-oxobutanoic acid <=> L-Valine. L-Valine + Pyruvate <=> 3-Methyl-2-oxobutanoic acid + L-Alanine (R01215, EC 2.6.1.66). Catalysed by alanine-synthesizing transaminase: G655_10665.
3-Methyl-2-oxobutanoic acid => L-Valine. L-Valine + H2O + NAD+ <=> 3-Methyl-2-oxobutanoic acid + Ammonia + NADH + H+ (R01434, EC 1.4.1.9). Catalysed by leucine dehydrogenase: G655_07625.
(S)-3-Methyl-2-oxopentanoic acid => L-Isoleucine. L-Isoleucine + NAD+ + H2O <=> (S)-3-Methyl-2-oxopentanoic acid + Ammonia + NADH + H+ (R02196, EC 1.4.1.9). Catalysed by leucine dehydrogenase: G655_07625.
L-Leucine <=> 4-Methyl-2-oxopentanoate. L-Leucine + H2O + NAD+ <=> 4-Methyl-2-oxopentanoate + Ammonia + NADH + H+ (R01088, EC 1.4.1.9). Catalysed by leucine dehydrogenase: G655_07625.
L-Leucine <=> 4-Methyl-2-oxopentanoate. L-Leucine + 2-Oxoglutarate <=> 4-Methyl-2-oxopentanoate + L-Glutamate (R01090, EC 2.6.1.42). Catalysed by branched-chain amino acid aminotransferase: G655_26415.

## Modules complete in this genome
Valine/isoleucine biosynthesis, pyruvate => valine / 2-oxobutanoate => isoleucine (M00019)
Isoleucine biosynthesis, threonine => 2-oxobutanoate => isoleucine (M00570)
Leucine biosynthesis, 2-oxoisovalerate => 2-oxoisocaproate (M00432)
